Path2Models BMID000000140724: Peptidoglycan biosynthesis
Organism: Bacillus amyloliquefaciens subsp. plantarum CAU B946
14 reactions and 11 genes.
The model assigns no subsystems; reactions are grouped by the KEGG pathway of their KEGG reaction, so a group may be only a fragment of its pathway. Arrows are two-way because the pipeline did not curate directions.

- H(+) + UDP-N-acetylmuramoyl-L-alanyl-D-glutamyl-6-carboxy-L-lysyl-D-alanyl-D-alanine + ADP + phosphate <-> UDP-N-acetylmuramoyl-L-alanyl-D-gamma-glutamyl-meso-2,6-diaminoheptanedioate(4-) + ATP + D-alanyl-D-alanine in the intracellular. UDP-N-acetylmuramoyl-L-alanyl-D-glutamyl-meso-2,6-diaminoheptanedioate:D-alanyl-D-alanine ligase(ADP-forming) (EC 6.3.2.10, 6.3.2.15), encoded by BACAU_0430. KEGG R04617.
- H(+) + D-alanyl-D-alanine + ADP + phosphate <-> 2 D-alanine zwitterion + ATP in the intracellular. D-alanine:D-alanine ligase (ADP-forming) (EC 6.3.2.4), encoded by BACAU_0429. KEGG R01150.
- H(+) + ADP + UDP-N-acetyl-alpha-D-muramoyl-L-alanyl-gamma-D-glutamyl-L-lysyl-D-alanyl-D-alanine + phosphate <-> ATP + D-alanyl-D-alanine + UDP-N-acetylmuramoyl-L-alanyl-D-gamma-glutamyl-L-lysine(3-) in the intracellular. UDP-N-acetylmuramoyl-L-alanyl-D-glutamyl-L-lysine:alanyl-D-alanine ligase (ADP-forming) (EC 6.3.2.10), encoded by BACAU_0430. KEGG R04573.
- H(+) + UDP-N-acetylmuramoyl-L-alanyl-D-gamma-glutamyl-meso-2,6-diaminoheptanedioate(4-) + ADP + phosphate <-> ATP + meso-2,6-diaminopimelic acid dizwitterion + UDP-N-acetylmuramoyl-L-alanyl-D-glutamate(4-) in the intracellular. UDP-N-acetylmuramoyl-L-alanyl-D-glutamate:(L)-meso-2,6-diaminoheptanedioate gamma-ligase (ADP-forming) (EC 6.3.2.13), encoded by BACAU_1475. KEGG R02788.
- H(+) + ADP + phosphate + UDP-N-acetylmuramoyl-L-alanyl-D-glutamate(4-) <-> UDP-N-acetylmuramoyl-L-alaninate(3-) + ATP + D-glutamate in the intracellular. UDP-N-acetylmuramoyl-L-alanine:D-glutamate ligase(ADP-forming) (EC 6.3.2.9), encoded by BACAU_1477. KEGG R02783.
- H(+) + UDP-N-acetylmuramoyl-L-alaninate(3-) + ADP + phosphate <-> ATP + L-alanine zwitterion + UDP-N-acetyl-alpha-D-muramate in the intracellular. UDP-N-acetylmuramate:L-alanine ligase (ADP-forming) (EC 6.3.2.8), encoded by BACAU_2707. KEGG R03193.
- H(+) + NADH(2-) + UDP-N-acetyl-3-O-(1-carboxylatovinyl)-alpha-D-glucosamine <-> UDP-N-acetyl-alpha-D-muramate + NAD(+) in the intracellular. UDP-N-acetylmuramate:NADP+ oxidoreductase (EC 1.1.1.158), encoded by BACAU_1480. KEGG R03191.
- H(+) + UDP-N-acetyl-3-O-(1-carboxylatovinyl)-alpha-D-glucosamine + NADPH <-> NADP(+) + UDP-N-acetyl-alpha-D-muramate in the intracellular. UDP-N-acetylmuramate:NADP+ oxidoreductase (EC 1.1.1.158), encoded by BACAU_1480. KEGG R03192.
- H2O + Undecaprenyl diphosphate <-> H(+) + ditrans,octacis-undecaprenyl phosphate + phosphate in the intracellular. undecaprenyl-diphosphate phosphohydrolase (EC 3.6.1.27), encoded by BACAU_2850. KEGG R05627.
- undecaprenyldiphosphonato-N-acetylmuramoyl-L-alanyl-D-gamma-glutamyl-L-lysyl-D-alanyl-D-alanine + UMP(2-) <-> UDP-N-acetyl-alpha-D-muramoyl-L-alanyl-gamma-D-glutamyl-L-lysyl-D-alanyl-D-alanine + ditrans,octacis-undecaprenyl phosphate in the intracellular. UDPMurAc(oyl-L-Ala-D-gamma-Glu-L-Lys-D-Ala-D-Ala):undecaprenyl-phosphate phospho-N-acetylmuramoyl-pentapeptide-transferase (EC 2.7.8.13), encoded by BACAU_1476. KEGG R05629.
- UDP-N-acetylmuramoyl-L-alanyl-D-glutamyl-6-carboxy-L-lysyl-D-alanyl-D-alanine + ditrans,octacis-undecaprenyl phosphate <-> N-acetylmuramoyl-L-alanyl-D-glutamyl-meso-2,6-diaminopimelyl-D-alanyl-D-alanine-diphosphoundecaprenol + UMP(2-) in the intracellular. UDP-N-acetylmuramoyl-L-alanyl-gamma-D-glutamyl-meso-2,6-diaminopimeloyl-D-alanyl-D-alanine:undecaprenyl-phosphate phospho-N-acetylmuramoyl-pentapeptide-transferase (EC 2.7.8.13), encoded by BACAU_1476. KEGG R05630.
- H(+) + N-acetylmuramoyl-L-alanyl-D-glutamyl-meso-2,6-diaminopimelyl-D-alanyl-D-alanine-diphosphoundecaprenyl-N-acetylglucosamine + UDP <-> N-acetylmuramoyl-L-alanyl-D-glutamyl-meso-2,6-diaminopimelyl-D-alanyl-D-alanine-diphosphoundecaprenol + UDP-N-acetyl-alpha-D-glucosamine(2-) in the intracellular. UDP-N-acetyl-D-glucosamine:undecaprenyl-diphospho-N-acetylmuramoyl-L-alanyl-gamma-D-glutamyl-meso-2,6-diaminopimeloyl-D-alanyl-D-alanine 4-beta-N-acetylglucosaminlytransferase (EC 2.4.1.227), encoded by BACAU_1479. KEGG R05032, R06174.
- UDP-N-acetyl-alpha-D-glucosamine(2-) + phosphoenolpyruvate <-> UDP-N-acetyl-3-O-(1-carboxylatovinyl)-alpha-D-glucosamine + phosphate in the intracellular. Phosphoenolpyruvate:UDP-N-acetyl-D-glucosamine 1-carboxyvinyl-transferase (EC 2.5.1.7), encoded by BACAU_3426 or BACAU_3460. KEGG R00660.
- H(+) + undecaprenyldiphosphonato-N-acetyl-(N-acetylglucosaminyl)muramoyl-L-alanyl-gamma-D-glutamyl-L-lysyl-D-alanyl-D-alanine + UDP <-> undecaprenyldiphosphonato-N-acetylmuramoyl-L-alanyl-D-gamma-glutamyl-L-lysyl-D-alanyl-D-alanine + UDP-N-acetyl-alpha-D-glucosamine(2-) in the intracellular. UDP-N-acetyl-D-glucosamine:N-acetyl-alpha-D-muramyl(oyl-L-Ala-gamma-D-Glu-L-Lys-D-Ala-D-Ala)-diphosphoundecaprenol 4-beta-N-acetylglucosaminlytransferase (EC 2.4.1.227), encoded by BACAU_1479. KEGG R05662, R06173.